Primary bile acid biosynthesis in Lactobacillus sp. UMNPBX16
Subsystem of Lactobacillus sp. UMNPBX16 (Tjmoutinho/Lactobacillus), a genome-scale metabolic model of Lactobacillus sp. UMNPBX16. It holds 6 reactions and 2 genes.
The model file names no subsystems; reactions are grouped by the subsystem or pathway that their identifiers have in BiGG, VMH, KEGG or MetaCyc, so a group may be only a fragment of its pathway.

reaction | equation | compartment | EC | gene rule | PMID
chenodeoxycholoyltaurine amidohydrolase | H2O + Taurochenodeoxycholate <-> Taurine + Chenodiol | cytosol | 3.5.1.24, 3.5.1.74 | 2042031_._3_._peg_._31 | -
Taurocholate amidohydrolase | H2O + Taurocholate <-> Taurine + Cholate | cytosol | 3.5.1.24 | 2042031_._3_._peg_._31 | -
Glycocholate amidohydrolase | H2O + Glycocholate <-> Glycine + Cholate | cytosol | 3.5.1.24 | 2042031_._3_._peg_._31 | -
Glycochenodeoxycholate amidohydrolase | H2O + Glycochenodeoxycholate <-> Glycine + Chenodiol | cytosol | 3.5.1.24 | 2042031_._3_._peg_._31 | -
3alpha,7alpha,12alpha-trihydroxy-5beta-cholanoyl-CoA:propanoyl-CoA C-acyltransferase | Propionyl-CoA + Choloyl-CoA <-> CoA + 3alpha,7alpha,12alpha-Trihydroxy-5beta-24-oxocholestanoyl-CoA | cytosol | 2.3.1.176 | 2042031_._3_._peg_._147 | -
Propanoyl-CoA:acetyl-CoA C-acyltransferase | Propionyl-CoA + Chenodeoxycholoyl-CoA <-> CoA + 3alpha,7alpha-Dihydroxy-5beta-24-oxocholestanoyl-CoA | cytosol | 2.3.1.176 | 2042031_._3_._peg_._147 | -

Genes: 2042031_._3_._peg_._31, 2042031_._3_._peg_._147